One subsystem of S6_minglc_871_04-11-2021 (andreas-wagner-uzh/community-assembly-2022), a genome-scale metabolic model of an organism or community that the file does not name: 775 reactions (part 3 of 3).
The model file names no subsystems; reactions are grouped by the subsystem or pathway that their identifiers have in BiGG, VMH, KEGG or MetaCyc, so a group may be only a fragment of its pathway.

reaction | equation | compartment | EC | gene rule | PMID
ijo1366_T_ECOLI_1445_5DGLCNt2rpp | H+ [periplasm] + 5dglcn [periplasm] ⇌ H+ [cytosol] + 5dglcn [cytosol] | several | - | - | -
ijo1366_T_ECOLI_1952_METSOX2tex | metsox-R-L [extracellular space] ⇌ metsox-R-L [periplasm] | several | - | - | -
T_ECOLI_1589_METSOX2abcpp | H2O [cytosol] + ATP [cytosol] + metsox-R-L [periplasm] → ADP [cytosol] + Phosphate [cytosol] + H+ [cytosol] + metsox-R-L [cytosol] | several | - | - | -
L-methionine R-oxide transport via ABC system (periplasm) | H2O [cytosol] + ATP [cytosol] + metsox-R-L [periplasm] → ADP [cytosol] + Phosphate [cytosol] + H+ [cytosol] + L-methionine-R-sulfoxide; C15998 [cytosol] | several | - | - | -
ijo1366_T_ECOLI_2057_UDPGtex | udpg [extracellular space] ⇌ udpg [periplasm] | several | - | - | -
ijo1366_T_ECOLI_1832_GTHRDtex | gthrd [extracellular space] ⇌ gthrd [periplasm] | several | - | - | -
ijo1366_T_ECOLI_1571_GTHRDabcpp | H2O [cytosol] + ATP [cytosol] + gthrd [periplasm] → ADP [cytosol] + Phosphate [cytosol] + GSH [cytosol] + H+ [cytosol] | several | - | - | -
ijo1366_T_ECOLI_1570_GTHRDabc2pp | H2O [cytosol] + ATP [cytosol] + GSH [cytosol] → ADP [cytosol] + Phosphate [cytosol] + gthrd [periplasm] + H+ [cytosol] | several | - | - | -
ijo1366_T_ECOLI_1941_MALTTRtexi | malttr [extracellular space] → malttr [periplasm] | several | - | - | -
ijo1366_T_ECOLI_1585_MALTTRabcpp | H2O [cytosol] + ATP [cytosol] + malttr [periplasm] → ADP [cytosol] + Phosphate [cytosol] + H+ [cytosol] + malttr [cytosol] | several | - | - | -
T_ECOLI_282_DM_AACALD | aacald [cytosol] → aacald [extracellular space] | several | - | - | -
ijo1366_T_ECOLI_1490_ALLtex | all-D [extracellular space] ⇌ all-D [periplasm] | several | - | - | -
ijo1366_T_ECOLI_1491_ALLabcpp | H2O [cytosol] + ATP [cytosol] + all-D [periplasm] → ADP [cytosol] + Phosphate [cytosol] + H+ [cytosol] + all-D [cytosol] | several | - | - | -
T_ECOLI_1783_GALCTNLtex | galctn-L [extracellular space] ⇌ galctn-L [periplasm] | several | - | - | -
T_ECOLI_1784_GALCTNLt2pp | H+ [periplasm] + galctn-L [periplasm] → H+ [cytosol] + galctn-L [cytosol] | several | - | - | -
ijo1366_T_ECOLI_1465_ACSERtpp | O-Acetyl-L-serine [cytosol] → acser [periplasm] | several | - | - | -
ijo1366_T_ECOLI_2045_TREtex | tre [extracellular space] ⇌ tre [periplasm] | several | - | - | -
ijo1366_T_ECOLI_2003_TREptspp | Phosphoenolpyruvate [cytosol] + tre [periplasm] → Pyruvate [cytosol] + tre6p [cytosol] | several | - | - | -
ijo1366_T_ECOLI_1816_GLYBtex | glyb [extracellular space] ⇌ glyb [periplasm] | several | - | - | -
ijo1366_T_ECOLI_1568_GLYBabcpp | H2O [cytosol] + ATP [cytosol] + glyb [periplasm] → ADP [cytosol] + Phosphate [cytosol] + H+ [cytosol] + glyb [cytosol] | several | - | - | -
ijo1366_T_ECOLI_1817_GLYBt2pp | H+ [periplasm] + glyb [periplasm] → H+ [cytosol] + glyb [cytosol] | several | - | - | -
ijo1366_ECOLI_1579_LIPACabcpp_nottransport | H2O [cytosol] + ATP [cytosol] + Cold adapted KDO(2)-lipid (A) [cytosol] → ADP [cytosol] + Phosphate [cytosol] + H+ [cytosol] + lipa_cold [periplasm] | several | - | - | -
ECOLI_1931_CLIPAtex_nottransport | lipa_cold [periplasm] → lipa_cold [extracellular space] | several | - | - | -
Cold lipid A transport via ABC system (periplasm to extracellular) | H2O [cytosol] + ATP [cytosol] + lipa_cold [periplasm] → ADP [cytosol] + Phosphate [cytosol] + H+ [cytosol] + lipa_cold [extracellular space] | several | - | - | -
ijo1366_T_ECOLI_1741_FE3HOXtonex | H+ [periplasm] + fe3hox [extracellular space] → H+ [cytosol] + fe3hox [periplasm] | several | - | - | -
ijo1366_T_ECOLI_1555_FE3HOXabcpp | H2O [cytosol] + ATP [cytosol] + fe3hox [periplasm] → ADP [cytosol] + Phosphate [cytosol] + H+ [cytosol] + fe3hox [cytosol] | several | - | - | -
ijo1366_T_ECOLI_1869_PIt2rpp | Phosphate [periplasm] + H+ [periplasm] ⇌ Phosphate [cytosol] + H+ [cytosol] | several | - | - | -
ijo1366_T_ECOLI_2006_PItex | pi [extracellular space] ⇌ Phosphate [periplasm] | several | - | - | -
ijo1366_T_ECOLI_1939_MALTHXtexi | malthx [extracellular space] → malthx [periplasm] | several | - | - | -
ijo1366_T_ECOLI_1583_MALTHXabcpp | H2O [cytosol] + ATP [cytosol] + malthx [periplasm] → ADP [cytosol] + Phosphate [cytosol] + H+ [cytosol] + Maltohexaose [cytosol] | several | - | - | -
ijo1366_T_ECOLI_1688_CYTDtex | cytd [extracellular space] ⇌ cytd [periplasm] | several | - | - | -
ijo1366_T_ECOLI_1690_CYTDt2rpp | H+ [periplasm] + cytd [periplasm] ⇌ H+ [cytosol] + cytd [cytosol] | several | - | - | -
ijo1366_T_ECOLI_1689_CYTDt2pp | H+ [periplasm] + cytd [periplasm] → H+ [cytosol] + cytd [cytosol] | several | - | - | -
ijo1366_T_ECOLI_1495_ANHGMtex | anhgm [extracellular space] ⇌ anhgm [periplasm] | several | - | - | -
ijo1366_ECOLI_1496_AGMt2pp_nottransport | H+ [periplasm] + anhgm [periplasm] → H+ [cytosol] + N-Acetyl-D-glucosamine(anhydrous)N-Acetylmuramic acid [cytosol] | several | - | - | -
ijo1366_T_ECOLI_2037_TCYNTtex | tcynt [extracellular space] ⇌ tcynt [periplasm] | several | - | - | -
ijo1366_T_ECOLI_2047_TSULtex | tsul [extracellular space] ⇌ tsul [periplasm] | several | - | - | -
ijo1366_T_ECOLI_1637_TSULabcpp | H2O [cytosol] + ATP [cytosol] + tsul [periplasm] → ADP [cytosol] + Phosphate [cytosol] + H+ [cytosol] + tsul [cytosol] | several | - | - | -
ijo1366_T_ECOLI_1814_GLYALDtex | glyald [extracellular space] ⇌ glyald [periplasm] | several | - | - | -
ijo1366_T_ECOLI_1815_GLYALDtpp | glyald [periplasm] ⇌ glyald [cytosol] | several | - | - | -
ijo1366_T_ECOLI_2052_TYRtex | tyr-L [extracellular space] ⇌ tyr-L [periplasm] | several | - | - | -
ijo1366_T_ECOLI_1886_TYRt2rpp | H+ [periplasm] + tyr-L [periplasm] ⇌ H+ [cytosol] + L-Tyrosine [cytosol] | several | - | - | -
ijo1366_T_ECOLI_1834_GUAtex | gua [extracellular space] ⇌ gua [periplasm] | several | - | - | -
ijo1366_T_ECOLI_1836_GUAtpp | gua [periplasm] ⇌ gua [cytosol] | several | - | - | -
ijo1366_T_ECOLI_1835_GUAt2pp | H+ [periplasm] + gua [periplasm] → H+ [cytosol] + gua [cytosol] | several | - | - | -
ijo1366_T_ECOLI_1404_2AGPE120tipp | 2agpe120 [periplasm] → 2-Acyl-sn-glycero-3-phosphoethanolamine (n-C12:0) [cytosol] | several | - | - | -
ijo1366_T_ECOLI_1919_INStex | ins [extracellular space] ⇌ ins [periplasm] | several | - | - | -
ijo1366_T_ECOLI_1847_INSt2rpp | H+ [periplasm] + ins [periplasm] ⇌ H+ [cytosol] + ins [cytosol] | several | - | - | -
ijo1366_T_ECOLI_1846_INSt2pp | H+ [periplasm] + ins [periplasm] → H+ [cytosol] + ins [cytosol] | several | - | - | -
ijo1366_T_ECOLI_1482_DALAtex | ala-D [extracellular space] ⇌ ala-D [periplasm] | several | - | - | -
ijo1366_T_ECOLI_1483_DALAt2pp | H+ [periplasm] + ala-D [periplasm] → H+ [cytosol] + D-Alanine [cytosol] | several | - | - | -
ijo1366_T_ECOLI_1882_THYMt3pp | H+ [periplasm] + thym [cytosol] → H+ [cytosol] + thym [periplasm] | several | - | - | -
ijo1366_T_ECOLI_1492_ALLTNtex | alltn [extracellular space] ⇌ alltn [periplasm] | several | - | - | -
ijo1366_T_ECOLI_1493_ALLTNt2rpp | H+ [periplasm] + alltn [periplasm] ⇌ H+ [cytosol] + alltn [cytosol] | several | - | - | -
ijo1366_T_ECOLI_1616_PG180abcpp | H2O [cytosol] + ATP [cytosol] + Phosphatidylglycerol (dioctadecanoyl, n-C18:0) [cytosol] → ADP [cytosol] + Phosphate [cytosol] + H+ [cytosol] + pg180 [periplasm] | several | - | - | -
ijo1366_T_ECOLI_1771_G3PItex | g3pi [extracellular space] ⇌ g3pi [periplasm] | several | - | - | -
ijo1366_T_ECOLI_1562_G3PIabcpp | H2O [cytosol] + ATP [cytosol] + g3pi [periplasm] → ADP [cytosol] + Phosphate [cytosol] + H+ [cytosol] + g3pi [cytosol] | several | - | - | -
ijo1366_T_ECOLI_2038_THMtex | thm [extracellular space] ⇌ thm [periplasm] | several | - | - | -
ijo1366_T_ECOLI_1635_THMabcpp | H2O [cytosol] + ATP [cytosol] + thm [periplasm] → ADP [cytosol] + Phosphate [cytosol] + H+ [cytosol] + thm [cytosol] | several | - | - | -
ijo1366_T_ECOLI_1462_ACNAMtex | acnam [extracellular space] ⇌ acnam [periplasm] | several | - | - | -
ijo1366_T_ECOLI_1463_ACNAMt2pp | H+ [periplasm] + acnam [periplasm] → H+ [cytosol] + acnam [cytosol] | several | - | - | -
ijo1366_T_ECOLI_1980_NMNtex | nmn [extracellular space] ⇌ nmn [periplasm] | several | - | - | -
ijo1366_T_ECOLI_1899_NMNt7pp | H2O [cytosol] + nmn [periplasm] → H+ [cytosol] + ribose-5-phosphate [cytosol] + Nicotinamide [cytosol] | several | - | - | -
ijo1366_T_ECOLI_1981_NMNPtpp | nmn [periplasm] → Nicotinamide ribonucleotide [cytosol] | several | - | - | -
ijo1366_T_ECOLI_1611_PG120abcpp | H2O [cytosol] + ATP [cytosol] + Phosphatidylglycerol (didodecanoyl, n-C12:0) [cytosol] → ADP [cytosol] + Phosphate [cytosol] + H+ [cytosol] + pg120 [periplasm] | several | - | - | -
ijo1366_T_ECOLI_2059_UDPGLCURtex | udpglcur [extracellular space] ⇌ udpglcur [periplasm] | several | - | - | -
T_ECOLI_270_DM_5DRIB | 5'-deoxyribose [cytosol] → 5'-deoxyribose [extracellular space] | several | - | - | -
ijo1366_T_ECOLI_2072_XYLtex | xyl-D [extracellular space] ⇌ xyl-D [periplasm] | several | - | - | -
ijo1366_T_ECOLI_1640_XYLabcpp | H2O [cytosol] + ATP [cytosol] + xyl-D [periplasm] → ADP [cytosol] + Phosphate [cytosol] + H+ [cytosol] + xyl-D [cytosol] | several | - | - | -
ijo1366_T_ECOLI_1894_XYLt2pp | H+ [periplasm] + xyl-D [periplasm] → H+ [cytosol] + xyl-D [cytosol] | several | - | - | -
ijo1366_T_ECOLI_1411_2AGPG120tipp | 2agpg120 [periplasm] → 2-Acyl-sn-glycero-3-phosphoglycerol (n-C12:0) [cytosol] | several | - | - | -
ijo1366_T_ECOLI_2004_PHEtex | phe-L [extracellular space] ⇌ phe-L [periplasm] | several | - | - | -
ijo1366_T_ECOLI_1868_PHEt2rpp | phe-L [periplasm] + H+ [periplasm] ⇌ L-Phenylalanine [cytosol] + H+ [cytosol] | several | - | - | -
ijo1366_ECOLI_2055_UDCPPtppi_nottransport | udcpp [periplasm] → Undecaprenylphosphate [cytosol] | several | - | - | -
ijo1366_T_ECOLI_1825_GLYCLTtex | glyclt [extracellular space] ⇌ glyclt [periplasm] | several | - | - | -
ijo1366_T_ECOLI_1943_MANtex | man [extracellular space] ⇌ man [periplasm] | several | - | - | -
ijo1366_T_ECOLI_1944_MANptspp | Phosphoenolpyruvate [cytosol] + man [periplasm] → Pyruvate [cytosol] + man6p [cytosol] | several | - | - | -
ijo1366_T_ECOLI_1698_DDCAtexi | ddca [extracellular space] → ddca [periplasm] | several | - | - | -
ijo1366_ECOLI_1530_FACOAL120t2pp_nottransport | ATP [cytosol] + CoA [cytosol] + H+ [periplasm] + ddca [periplasm] → PPi [cytosol] + AMP [cytosol] + H+ [cytosol] + ddcacoa [cytosol] | several | - | - | -
ijo1366_T_ECOLI_1467_ADEtex | ade [extracellular space] ⇌ ade [periplasm] | several | - | - | -
ijo1366_T_ECOLI_1468_ADEt2rpp | H+ [periplasm] + ade [periplasm] ⇌ H+ [cytosol] + Adenine [cytosol] | several | - | - | -
ijo1366_T_ECOLI_1733_FE2tex | fe2 [extracellular space] ⇌ Fe2+ [periplasm] | several | - | - | -
ijo1366_T_ECOLI_1551_FE2abcpp | H2O [cytosol] + ATP [cytosol] + Fe2+ [periplasm] → ADP [cytosol] + Phosphate [cytosol] + Fe2+ [cytosol] + H+ [cytosol] | several | - | - | -
ijo1366_T_ECOLI_1732_FE2t3pp | Fe2+ [cytosol] + H+ [periplasm] → Fe2+ [periplasm] + H+ [cytosol] | several | - | - | -
ijo1366_T_ECOLI_1735_FE2t2pp | Fe2+ [periplasm] + H+ [periplasm] → Fe2+ [cytosol] + H+ [cytosol] | several | - | - | -
ijo1366_T_ECOLI_1734_FE2tpp | Fe2+ [periplasm] → Fe2+ [cytosol] | several | - | - | -
ijo1366_T_ECOLI_1829_GSNtex | gsn [extracellular space] ⇌ gsn [periplasm] | several | - | - | -
ijo1366_T_ECOLI_1830_GSNt2pp | H+ [periplasm] + gsn [periplasm] → H+ [cytosol] + gsn [cytosol] | several | - | - | -
ijo1366_T_ECOLI_2068_XANtex | xan [extracellular space] ⇌ xan [periplasm] | several | - | - | -
ijo1366_T_ECOLI_1892_XANt2pp | H+ [periplasm] + xan [periplasm] → H+ [cytosol] + xan [cytosol] | several | - | - | -
ijo1366_T_ECOLI_2069_XANtpp | xan [periplasm] ⇌ xan [cytosol] | several | - | - | -
ijo1366_T_ECOLI_2054_UACGAMtex | uacgam [extracellular space] ⇌ uacgam [periplasm] | several | - | - | -
ijo1366_T_ECOLI_1699_DGMPtex | dgmp [extracellular space] ⇌ dGMP [periplasm] | several | - | - | -
ijo1366_T_ECOLI_1767_G1Ptex | g1p [extracellular space] ⇌ g1p [periplasm] | several | - | - | -
ijo1366_T_ECOLI_1623_PGP180abcpp | H2O [cytosol] + ATP [cytosol] + Phosphatidylglycerophosphate (dioctadecanoyl, n-C18:0) [cytosol] → ADP [cytosol] + Phosphate [cytosol] + H+ [cytosol] + pgp180 [periplasm] | several | - | - | -
ijo1366_T_ECOLI_1643_BUTtex | but [extracellular space] ⇌ but [periplasm] | several | - | - | -
ijo1366_T_ECOLI_1644_BUTt2rpp | H+ [periplasm] + but [periplasm] ⇌ H+ [cytosol] + but [cytosol] | several | - | - | -
ijo1366_T_ECOLI_1600_PA160abcpp | H2O [cytosol] + ATP [cytosol] + 1,2-dihexadecanoyl-sn-glycerol 3-phosphate [cytosol] → ADP [cytosol] + Phosphate [cytosol] + H+ [cytosol] + pa160 [periplasm] | several | - | - | -
ijo1366_T_ECOLI_1945_MAN6Ptex | man6p [extracellular space] ⇌ man6p [periplasm] | several | - | - | -
ijo1366_T_ECOLI_1946_MAN6Pt6_2pp | 2 Phosphate [cytosol] + man6p [periplasm] → 2 Phosphate [periplasm] + man6p [cytosol] | several | - | - | -
ijo1366_T_ECOLI_2013_PROtex | pro-L [extracellular space] ⇌ pro-L [periplasm] | several | - | - | -
ijo1366_T_ECOLI_1627_PROabcpp | H2O [cytosol] + ATP [cytosol] + pro-L [periplasm] → ADP [cytosol] + Phosphate [cytosol] + H+ [cytosol] + L-Proline [cytosol] | several | - | - | -
ijo1366_T_ECOLI_2008_PPAtex | ppa [extracellular space] ⇌ ppa [periplasm] | several | - | - | -
ijo1366_T_ECOLI_2036_TAURtex | taur [extracellular space] ⇌ taur [periplasm] | several | - | - | -
ijo1366_T_ECOLI_1634_TAURabcpp | H2O [cytosol] + ATP [cytosol] + taur [periplasm] → ADP [cytosol] + Phosphate [cytosol] + H+ [cytosol] + taur [cytosol] | several | - | - | -
ijo1366_T_ECOLI_1930_LEUtex | leu-L [extracellular space] ⇌ leu-L [periplasm] | several | - | - | -
ijo1366_T_ECOLI_1578_LEUabcpp | H2O [cytosol] + ATP [cytosol] + leu-L [periplasm] → ADP [cytosol] + Phosphate [cytosol] + H+ [cytosol] + L-Leucine [cytosol] | several | - | - | -
ijo1366_T_ECOLI_1854_LEUt2rpp | H+ [periplasm] + leu-L [periplasm] ⇌ H+ [cytosol] + L-Leucine [cytosol] | several | - | - | -
ijo1366_T_ECOLI_1982_NOtex | no [extracellular space] ⇌ no [periplasm] | several | - | - | -
ijo1366_T_ECOLI_1983_NOtpp | no [periplasm] ⇌ no [cytosol] | several | - | - | -
ijo1366_T_ECOLI_1409_2AGPE180tipp | 2agpe180 [periplasm] → 2-Acyl-sn-glycero-3-phosphoethanolamine (n-C18:0) [cytosol] | several | - | - | -
ijo1366_T_ECOLI_1669_CPGNtonex | H+ [periplasm] + cpgn [extracellular space] → H+ [cytosol] + cpgn [periplasm] | several | - | - | -
ijo1366_T_ECOLI_1541_CPGNabcpp | H2O [cytosol] + ATP [cytosol] + cpgn [periplasm] → ADP [cytosol] + Phosphate [cytosol] + H+ [cytosol] + cpgn [cytosol] | several | - | - | -
ijo1366_T_ECOLI_1715_DTMPtex | dtmp [extracellular space] ⇌ dtmp [periplasm] | several | - | - | -
ECOLI_1720_ENLIPAtex_nottransport | enlipa [periplasm] → enlipa [extracellular space] | several | - | - | -
ijo1366_T_ECOLI_1484_ALAtex | ala-L [extracellular space] ⇌ L-Alanine [periplasm] | several | - | - | -
ijo1366_T_ECOLI_1486_ALAt2pp | L-Alanine [periplasm] + H+ [periplasm] → L-Alanine [cytosol] + H+ [cytosol] | several | - | - | -
ijo1366_T_ECOLI_1485_ALAabcpp | H2O [cytosol] + ATP [cytosol] + L-Alanine [periplasm] → ADP [cytosol] + Phosphate [cytosol] + L-Alanine [cytosol] + H+ [cytosol] | several | - | - | -
ijo1366_T_ECOLI_1958_MNtex | mn2 [extracellular space] ⇌ mn2 [periplasm] | several | - | - | -
ijo1366_T_ECOLI_1959_MN2tpp | mn2 [periplasm] → Manganese [cytosol] | several | - | - | -
ijo1366_T_ECOLI_1861_MN2t3pp | Manganese [cytosol] + H+ [periplasm] → mn2 [periplasm] + H+ [cytosol] | several | - | - | -
ijo1366_T_ECOLI_1862_MNt2pp | mn2 [periplasm] + H+ [periplasm] → Manganese [cytosol] + H+ [cytosol] | several | - | - | -
ijo1366_T_ECOLI_1748_FEOXAMtonex | H+ [periplasm] + feoxam [extracellular space] → H+ [cytosol] + feoxam [periplasm] | several | - | - | -
ijo1366_T_ECOLI_1558_FEOXAMabcpp | H2O [cytosol] + ATP [cytosol] + feoxam [periplasm] → ADP [cytosol] + Phosphate [cytosol] + H+ [cytosol] + Generic ferrioxamine-Fe-III [cytosol] | several | - | - | -
ijo1366_T_ECOLI_1808_GLUtex | glu-L [extracellular space] ⇌ glu-L [periplasm] | several | - | - | -
ijo1366_T_ECOLI_1567_GLUabcpp | H2O [cytosol] + ATP [cytosol] + glu-L [periplasm] → ADP [cytosol] + Phosphate [cytosol] + L-Glutamate [cytosol] + H+ [cytosol] | several | - | - | -
ijo1366_T_ECOLI_1408_2AGPE161tipp | 2agpe161 [periplasm] → 2-Acyl-sn-glycero-3-phosphoethanolamine (n-C16:1) [cytosol] | several | - | - | -
ijo1366_T_ECOLI_1848_Kt3pp | H+ [periplasm] + K+ [cytosol] → H+ [cytosol] + k [periplasm] | several | - | - | -
ijo1366_T_ECOLI_1614_PG160abcpp | H2O [cytosol] + ATP [cytosol] + Phosphatidylglycerol (dihexadecanoyl, n-C16:0) [cytosol] → ADP [cytosol] + Phosphate [cytosol] + H+ [cytosol] + pg160 [periplasm] | several | - | - | -
ijo1366_T_ECOLI_1999_PACALDtex | pacald [extracellular space] ⇌ pacald [periplasm] | several | - | - | -
ijo1366_T_ECOLI_1867_PACALDt2rpp | H+ [periplasm] + pacald [periplasm] ⇌ H+ [cytosol] + pacald [cytosol] | several | - | - | -
ijo1366_T_ECOLI_1478_AKGtex | akg [extracellular space] ⇌ akg [periplasm] | several | - | - | -
ijo1366_T_ECOLI_1479_AKGt2rpp | akg [periplasm] + H+ [periplasm] ⇌ 2-Oxoglutarate [cytosol] + H+ [cytosol] | several | - | - | -
ijo1366_T_ECOLI_1605_PE140abcpp | H2O [cytosol] + ATP [cytosol] + Phosphatidylethanolamine (ditetradecanoyl, n-C14:0) [cytosol] → ADP [cytosol] + Phosphate [cytosol] + H+ [cytosol] + pe140 [periplasm] | several | - | - | -
ijo1366_T_ECOLI_1446_ACtex | ac [extracellular space] ⇌ ac [periplasm] | several | - | - | -
ijo1366_T_ECOLI_2021_RMNtex | rmn [extracellular space] ⇌ rmn [periplasm] | several | - | - | -
ijo1366_T_ECOLI_1875_RMNtpp | H+ [periplasm] + rmn [periplasm] → H+ [cytosol] + rmn [cytosol] | several | - | - | -
ijo1366_T_ECOLI_1736_FE3tex | fe3 [extracellular space] ⇌ fe3 [periplasm] | several | - | - | -
ijo1366_T_ECOLI_1552_FE3abcpp | H2O [cytosol] + ATP [cytosol] + fe3 [periplasm] → ADP [cytosol] + Phosphate [cytosol] + H+ [cytosol] + fe3 [cytosol] | several | - | - | -
ijo1366_T_ECOLI_1488_ALAALAtex | alaala [extracellular space] ⇌ alaala [periplasm] | several | - | - | -
ijo1366_T_ECOLI_1489_ALAALAabcpp | H2O [cytosol] + ATP [cytosol] + alaala [periplasm] → ADP [cytosol] + Phosphate [cytosol] + H+ [cytosol] + alaala [cytosol] | several | - | - | -
ijo1366_T_ECOLI_1960_MNLtex | mnl [extracellular space] ⇌ mnl [periplasm] | several | - | - | -
ijo1366_T_ECOLI_1961_MNLptspp | Phosphoenolpyruvate [cytosol] + mnl [periplasm] → Pyruvate [cytosol] + mnl1p [cytosol] | several | - | - | -
ijo1366_T_ECOLI_1661_CO2tex | co2 [extracellular space] ⇌ co2 [periplasm] | several | - | - | -
ijo1366_T_ECOLI_1399_23CUMPtex | 23cump [extracellular space] ⇌ 23cump [periplasm] | several | - | - | -
ijo1366_ECOLI_1498_AGM4Pt2pp_nottransport | H+ [periplasm] + anhgm4p [periplasm] → H+ [cytosol] + anhgm4p [cytosol] | several | - | - | -
ijo1366_T_ECOLI_1694_DCAtex | dca [extracellular space] ⇌ dca [periplasm] | several | - | - | -
ijo1366_ECOLI_1529_FACOAL100t2pp_nottransport | ATP [cytosol] + CoA [cytosol] + H+ [periplasm] + dca [periplasm] → PPi [cytosol] + AMP [cytosol] + H+ [cytosol] + Decanoyl-CoA [cytosol] | several | - | - | -
ijo1366_T_ECOLI_1454_ACGAL1Ptex | acgal1p [extracellular space] ⇌ acgal1p [periplasm] | several | - | - | -
ijo1366_T_ECOLI_1768_G3PCtex | g3pc [extracellular space] ⇌ g3pc [periplasm] | several | - | - | -
ijo1366_T_ECOLI_1559_G3PCabcpp | H2O [cytosol] + ATP [cytosol] + g3pc [periplasm] → ADP [cytosol] + Phosphate [cytosol] + H+ [cytosol] + g3pc [cytosol] | several | - | - | -
ijo1366_T_ECOLI_1500_ARBtex | arab-L [extracellular space] ⇌ arab-L [periplasm] | several | - | - | -
ijo1366_T_ECOLI_1502_ARBt2rpp | H+ [periplasm] + arab-L [periplasm] ⇌ H+ [cytosol] + arab-L [cytosol] | several | - | - | -
ijo1366_T_ECOLI_1499_ARBt3ipp | H+ [periplasm] + arab-L [cytosol] → H+ [cytosol] + arab-L [periplasm] | several | - | - | -
ijo1366_T_ECOLI_1501_ARBabcpp | H2O [cytosol] + ATP [cytosol] + arab-L [periplasm] → ADP [cytosol] + Phosphate [cytosol] + H+ [cytosol] + arab-L [cytosol] | several | - | - | -
T_ECOLI_1503_ARBTNtonex | H+ [periplasm] + arbtn [extracellular space] → H+ [cytosol] + arbtn [periplasm] | several | - | - | -
T_ECOLI_1504_ARBTNabcpp | H2O [cytosol] + ATP [cytosol] + arbtn [periplasm] → ADP [cytosol] + Phosphate [cytosol] + H+ [cytosol] + arbtn [cytosol] | several | - | - | -
ijo1366_T_ECOLI_1449_ACACtex | acac [extracellular space] ⇌ acac [periplasm] | several | - | - | -
ijo1366_T_ECOLI_1450_ACACt2pp | H+ [periplasm] + acac [periplasm] ⇌ H+ [cytosol] + acac [cytosol] | several | - | - | -
ijo1366_T_ECOLI_1601_PA161abcpp | H2O [cytosol] + ATP [cytosol] + 1,2-dihexadec-9-enoyl-sn-glycerol 3-phosphate [cytosol] → ADP [cytosol] + Phosphate [cytosol] + H+ [cytosol] + pa161 [periplasm] | several | - | - | -
ijo1366_T_ECOLI_1518_ASPtex | asp-L [extracellular space] ⇌ asp-L [periplasm] | several | - | - | -
ijo1366_T_ECOLI_1520_ASPt2_3pp | asp-L [periplasm] + 3 H+ [periplasm] → L-Aspartate [cytosol] + 3 H+ [cytosol] | several | - | - | -
ijo1366_ASPt2pp_copy2 | asp-L [periplasm] + H+ [periplasm] ⇌ L-Aspartate [cytosol] + H+ [cytosol] | several | - | - | -
ijo1366_T_ECOLI_1522_ASPt2pp | asp-L [periplasm] + H+ [periplasm] → L-Aspartate [cytosol] + H+ [cytosol] | several | - | - | -
ijo1366_T_ECOLI_1519_ASPt2_2pp | asp-L [periplasm] + 2 H+ [periplasm] → L-Aspartate [cytosol] + 2 H+ [cytosol] | several | - | - | -
ijo1366_T_ECOLI_1521_ASPabcpp | H2O [cytosol] + ATP [cytosol] + asp-L [periplasm] → ADP [cytosol] + Phosphate [cytosol] + L-Aspartate [cytosol] + H+ [cytosol] | several | - | - | -
T_ECOLI_1953_METSOX1tex | metsox-S-L [extracellular space] ⇌ metsox-S-L [periplasm] | several | - | - | -
T_ECOLI_1590_METSOX1abcpp | H2O [cytosol] + ATP [cytosol] + metsox-S-L [periplasm] → ADP [cytosol] + Phosphate [cytosol] + H+ [cytosol] + metsox-S-L [cytosol] | several | - | - | -
ijo1366_T_ECOLI_1620_PGP141abcpp | H2O [cytosol] + ATP [cytosol] + Phosphatidylglycerophosphate (ditetradec-7-enoyl, n-C14:1) [cytosol] → ADP [cytosol] + Phosphate [cytosol] + H+ [cytosol] + pgp141 [periplasm] | several | - | - | -
ijo1366_T_ECOLI_1923_D_LACtex | D-Lactate [extracellular space] ⇌ lac-D [periplasm] | several | - | - | -
ijo1366_T_ECOLI_1850_D_LACt2pp | H+ [periplasm] + lac-D [periplasm] ⇌ H+ [cytosol] + lac-D [cytosol] | several | - | - | -
ijo1366_T_ECOLI_1431_34dhpactex | 34dhpac [extracellular space] ⇌ 34dhpac [periplasm] | several | - | - | -
ijo1366_T_ECOLI_1679_CUtex | cu [extracellular space] ⇌ cu [periplasm] | several | - | - | -
ijo1366_T_ECOLI_1386_12DGR180tipp | 12dgr180 [periplasm] → 1,2-Diacyl-sn-glycerol (dioctadecanoyl, n-C18:0) [cytosol] | several | - | - | -
ijo1366_T_ECOLI_1405_2AGPE140tipp | 2agpe140 [periplasm] → 2-Acyl-sn-glycero-3-phosphoethanolamine (n-C14:0) [cytosol] | several | - | - | -
ijo1366_T_ECOLI_1645_BUTSO3tex | butso3 [extracellular space] ⇌ butso3 [periplasm] | several | - | - | -
ijo1366_T_ECOLI_1523_BUTSO3abcpp | H2O [cytosol] + ATP [cytosol] + butso3 [periplasm] → ADP [cytosol] + Phosphate [cytosol] + H+ [cytosol] + Butanesulfonate [cytosol] | several | - | - | -
ijo1366_T_ECOLI_1716_DUMPtex | dump [extracellular space] ⇌ dump [periplasm] | several | - | - | -
ijo1366_T_ECOLI_1993_OCDCAtexi | ocdca [extracellular space] → ocdca [periplasm] | several | - | - | -
ijo1366_ECOLI_1534_FACOAL180t2pp_nottransport | ATP [cytosol] + CoA [cytosol] + H+ [periplasm] + ocdca [periplasm] → PPi [cytosol] + AMP [cytosol] + H+ [cytosol] + stcoa [cytosol] | several | - | - | -
ijo1366_T_ECOLI_2042_THMDtex | thymd [extracellular space] ⇌ thymd [periplasm] | several | - | - | -
ijo1366_T_ECOLI_1883_THMDt2pp | H+ [periplasm] + thymd [periplasm] → H+ [cytosol] + thymd [cytosol] | several | - | - | -
ijo1366_T_ECOLI_1884_THMDt2rpp | H+ [periplasm] + thymd [periplasm] ⇌ H+ [cytosol] + thymd [cytosol] | several | - | - | -
3-hydroxypropionate transport via diffusion (extracellular to periplasm) | 3-Hydroxypropanoate; C01013 [extracellular space] ⇌ 3-Hydroxypropanoate; C01013 [periplasm] | several | - | - | -
3-hydroxypropionate transport via proton symport (periplasm) | H+ [cytosol] + 3hpp [cytosol] → 3-Hydroxypropanoate; C01013 [periplasm] + H+ [periplasm] | several | - | - | -
5-Methylthio-D-ribose transport via proton diffusion (extracellular to periplasm) | 5-Methylthio-D-ribose; C03089 [extracellular space] ⇌ 5-Methylthio-D-ribose; C03089 [periplasm] | several | - | - | -
5-Methylthio-D-ribose transport via proton symport (periplasm) | H+ [cytosol] + 5mtr [cytosol] → 5-Methylthio-D-ribose; C03089 [periplasm] + H+ [periplasm] | several | - | - | -
Arabinose modified core oligosaccharide lipid A transport via ABC system (periplasm to extracellular) | H2O [cytosol] + ATP [cytosol] + acolipa [periplasm] → ADP [cytosol] + Phosphate [cytosol] + H+ [cytosol] + acolipa [extracellular space] | several | - | - | -
Aerobactin transport via ton system (extracellular) | H+ [periplasm] + Aerobactin [extracellular space] → H+ [cytosol] + Aerobactin [periplasm] | several | - | - | -
Aerobactin transport via ABC system (periplasm) | H2O [cytosol] + ATP [cytosol] + Aerobactin [periplasm] → ADP [cytosol] + Phosphate [cytosol] + H+ [cytosol] + Aerobactin [cytosol] | several | - | - | -
Arbutin transport via diffusion (extracellular to periplasm) | Arbutin; C06186 [extracellular space] → Arbutin; C06186 [periplasm] | several | - | - | -
Arbutin transport via PEP:Pyr PTS (periplasm) | Phosphoenolpyruvate [cytosol] + Arbutin; C06186 [periplasm] → Pyruvate [cytosol] + arbt6p [cytosol] | several | - | - | -
Biotin transport via diffusion (extracellular to periplasm) | Biotin; C00120 [extracellular space] ⇌ Biotin; C00120 [periplasm] | several | - | - | -
Biotin transport via proton symport (periplasm) | H+ [periplasm] + Biotin; C00120 [periplasm] → H+ [cytosol] + btn [cytosol] | several | - | - | -
Chitobiose transport via diffusion (extracellular to periplasm) | N,N'-diacetylchitobiose; C01674 [extracellular space] ⇌ N,N'-diacetylchitobiose; C01674 [periplasm] | several | - | - | -
Chitobiose transport via PEP:Pyr PTS (periplasm) | Phosphoenolpyruvate [cytosol] + N,N'-diacetylchitobiose; C01674 [periplasm] → Pyruvate [cytosol] + Diacetylchitobiose-6-phosphate [cytosol] | several | - | - | -
Chloride (Cl-1) transport via diffusion (extracellular to periplasm) | Chloride; C00698 [extracellular space] ⇌ Chloride; C00698 [periplasm] | several | - | - | -
Chloride transport out via proton antiport (2:1) (periplasm) | H+ [cytosol] + 2 Chloride; C00698 [periplasm] → H+ [periplasm] + 2 cl [cytosol] | several | - | - | -
Core oligosaccharide lipid A diphosphate transport via ABC system (periplasm to extracellular) | H2O [cytosol] + ATP [cytosol] + Core oligosaccharide lipid A diphosphate [periplasm] → ADP [cytosol] + Phosphate [cytosol] + H+ [cytosol] + Core oligosaccharide lipid A diphosphate [extracellular space] | several | - | - | -
Enterobacterial common antigen (x4) core oligosaccharide lipid A transport via ABC system (periplasm to extracellular) | H2O [cytosol] + ATP [cytosol] + eca4colipa [periplasm] → ADP [cytosol] + Phosphate [cytosol] + H+ [cytosol] + eca4colipa [extracellular space] | several | - | - | -
Phosphoethanolamine lipid A transport via ABC system (periplasm to extracellular) | H2O [cytosol] + ATP [cytosol] + enlipa [periplasm] → ADP [cytosol] + Phosphate [cytosol] + H+ [cytosol] + enlipa [extracellular space] | several | - | - | -
Fe(III)hydroxamate unloaded secretion | H+ [periplasm] + fe3hox-un [cytosol] → H+ [cytosol] + fe3hox-un [periplasm] | several | - | - | -
Ferrichrome (minus Fe) secretion (to periplasm) | H+ [periplasm] + fecrm-un [cytosol] → H+ [cytosol] + fecrm-un [periplasm] | several | - | - | -
Ferroxamine (minus Fe3) secretion (to periplasm) | H+ [periplasm] + feoxam-un [cytosol] → H+ [cytosol] + feoxam-un [periplasm] | several | - | - | -
L-galactonate transport via diffusion (extracellular to periplasm) | L-Galactonate; C15930 [extracellular space] ⇌ L-Galactonate; C15930 [periplasm] | several | - | - | -
L-galactonate transport via proton symport (periplasm) | H+ [periplasm] + L-Galactonate; C15930 [periplasm] → H+ [cytosol] + galctn-L [cytosol] | several | - | - | -
L-alanyl-D-glutamate transport via diffusion (extracellular to periplasm) | L-alanine-D-glutamate [extracellular space] ⇌ L-alanine-D-glutamate [periplasm] | several | - | - | -
L-alanyl-D-glutamate transport in via proton symport (periplasm) | H+ [periplasm] + L-alanine-D-glutamate [periplasm] → H+ [cytosol] + L-alanine-D-glutamate [cytosol] | several | - | - | -
L-alanyl-L-glutamate transport via diffusion (extracellular to periplasm) | L-alanine-L-glutamate [extracellular space] ⇌ L-alanine-L-glutamate [periplasm] | several | - | - | -
L-alanyl-L-glutamate transport in via proton symport (periplasm) | H+ [periplasm] + L-alanine-L-glutamate [periplasm] → H+ [cytosol] + L-alanine-L-glutamate [cytosol] | several | - | - | -
Lipoate transport via diffusion (extracellular to periplasm) | Lipoate; C00725 [extracellular space] ⇌ Lipoate; C00725 [periplasm] | several | - | - | -
Lipoate transport via proton symport (periplasm) | H+ [periplasm] + Lipoate; C00725 [periplasm] → H+ [cytosol] + lipoate [cytosol] | several | - | - | -
Methanol transport via diffusion (extracellular to periplasm) | Methanol; C00132 [extracellular space] ⇌ Methanol; C00132 [periplasm] | several | - | - | -
Methanol reversible transport via diffusion (periplasm) | Methanol; C00132 [periplasm] ⇌ meoh [cytosol] | several | - | - | -
L-methionine S-oxide diffusion (extracellular) | metsox_S__L_e; L-Methionine Sulfoxide [extracellular space] ⇌ metsox_S__L_p; L-Methionine Sulfoxide [periplasm] | several | - | - | -
L-methionine S-oxide transport via ABC system (periplasm) | H2O [cytosol] + ATP [cytosol] + metsox_S__L_p; L-Methionine Sulfoxide [periplasm] → ADP [cytosol] + Phosphate [cytosol] + H+ [cytosol] + metsox-S-L [cytosol] | several | - | - | -
Murein polymerizing transglycosylase | 2 uaagmda [cytosol] → 2 H+ [cytosol] + 2 udcpdp [cytosol] + murein5p5p [periplasm] | several | - | - | -
Pyridoxamine transport via diffusion (extracellular) | Pyridoxamine; C00534 [extracellular space] ⇌ Pyridoxamine; C00534 [periplasm] | several | - | - | -
Pyridoxamine import | Pyridoxamine; C00534 [periplasm] → pydam [cytosol] | several | - | - | -
Pyridoxine transport via diffusion (extracellular) | Pyridoxine; C00314 [extracellular space] ⇌ Pyridoxine; C00314 [periplasm] | several | - | - | -
Pyridoxine import | Pyridoxine; C00314 [periplasm] → pydxn [cytosol] | several | - | - | -
Pyridoxal transport via diffusion (extracellular) | Pyridoxal; C00250 [extracellular space] ⇌ Pyridoxal; C00250 [periplasm] | several | - | - | -
Pyridoxal import | Pyridoxal; C00250 [periplasm] → pydx [cytosol] | several | - | - | -
Quinate transport via diffusion (extracellular to periplasm) | Quinate; C00296 [extracellular space] ⇌ Quinate; C00296 [periplasm] | several | - | - | -
Quinate transport (periplasm) | Quinate; C00296 [periplasm] ⇌ quin [cytosol] | several | - | - | -
D-tartrate transport via diffusion (extracellular to periplasm) | D-tartrate; C02107 [extracellular space] ⇌ D-tartrate; C02107 [periplasm] | several | - | - | -
D-tartrate transport via proton symport (3 H) (periplasm) | 3 H+ [periplasm] + D-tartrate; C02107 [periplasm] → 3 H+ [cytosol] + tartr-D [cytosol] | several | - | - | -
ijo1366_T_ECOLI_1526_CD2abcpp | H2O [cytosol] + ATP [cytosol] + cd2 [cytosol] → ADP [cytosol] + Phosphate [cytosol] + H+ [cytosol] + cd2 [periplasm] | several | - | - | -
ijo1366_T_ECOLI_1653_CD2tpp | cd2 [periplasm] → cd2 [cytosol] | several | - | - | -
ijo1366_T_ECOLI_1651_CD2t3pp | H+ [periplasm] + cd2 [cytosol] → H+ [cytosol] + cd2 [periplasm] | several | - | - | -
ijo1366_T_ECOLI_1672_CRNt8pp | crn [periplasm] + crn-D [cytosol] → crn [cytosol] + crn-D [periplasm] | several | - | - | -
ijo1366_T_ECOLI_1542_CRNDabcpp | H2O [cytosol] + ATP [cytosol] + crn-D [periplasm] → ADP [cytosol] + Phosphate [cytosol] + H+ [cytosol] + crn-D [cytosol] | several | - | - | -
ijo1366_T_ECOLI_1670_CRNDt2rpp | H+ [periplasm] + crn-D [periplasm] ⇌ H+ [cytosol] + crn-D [cytosol] | several | - | - | -
Chloramphenicol transport via diffusion (extracellular to periplasm) | Chloramphenicol; C00918 [extracellular space] ⇌ Chloramphenicol; C00918 [periplasm] | several | - | - | -
Chloramphenicol transport via TolC system | H+ [periplasm] + Chloramphenicol; C00918 [periplasm] → H+ [cytosol] + Chloramphenicol; C00918 [extracellular space] | several | - | - | -
Doxorubicin transport via diffusion (extracellular to periplasm) | Doxorubicin; C01661 [extracellular space] ⇌ Doxorubicin; C01661 [periplasm] | several | - | - | -
Doxorubicin transport via TolC system | H+ [periplasm] + Doxorubicin; C01661 [periplasm] → H+ [cytosol] + Doxorubicin; C01661 [extracellular space] | several | - | - | -
Fusidic acid transport via diffusion (extracellular to periplasm) | Fusidic acid; C06694 [extracellular space] ⇌ Fusidic acid; C06694 [periplasm] | several | - | - | -
Fusidic acid transport via TolC system | H+ [periplasm] + Fusidic acid; C06694 [periplasm] → H+ [cytosol] + Fusidic acid; C06694 [extracellular space] | several | - | - | -
Minocycline transport via diffusion (extracellular to periplasm) | Minocycline; C07225 [extracellular space] ⇌ Minocycline; C07225 [periplasm] | several | - | - | -
Minocycline transport via TolC system | H+ [periplasm] + Minocycline; C07225 [periplasm] → H+ [cytosol] + Minocycline; C07225 [extracellular space] | several | - | - | -
Novobiocin transport via diffusion (extracellular to periplasm) | Novobiocin; C05080 [extracellular space] ⇌ Novobiocin; C05080 [periplasm] | several | - | - | -
Novobiocin transport via TolC system | H+ [periplasm] + Novobiocin; C05080 [periplasm] → H+ [cytosol] + Novobiocin; C05080 [extracellular space] | several | - | - | -
Rifampin transport via diffusion (extracellular to periplasm) | Rifampin; C06688 [extracellular space] ⇌ Rifampin; C06688 [periplasm] | several | - | - | -
Rifampin transport via TolC system | H+ [periplasm] + Rifampin; C06688 [periplasm] → H+ [cytosol] + Rifampin; C06688 [extracellular space] | several | - | - | -
Tetracycline transport via diffusion (extracellular to periplasm) | Tetracycline; C06570 [extracellular space] ⇌ Tetracycline; C06570 [periplasm] | several | - | - | -
Tetracycline transport via TolC system | H+ [periplasm] + Tetracycline; C06570 [periplasm] → H+ [cytosol] + Tetracycline; C06570 [extracellular space] | several | - | - | -

Subsystem: Transport